# Cardiolipin Biosynthesis CL(i-12:0/a-15:0/a-15:0/i-24:0)[rac] (SMP0591800)

Organism: Rattus norvegicus
Category: Metabolite Pathway / Metabolic
Propagated by homology from SMP0362622

## Summary
Cardiolipin (CL) is an important component of the inner mitochondrial membrane where it constitutes about 20% of the total lipid composition. It is essential for the optimal function of numerous enzymes that are involved in mitochondrial energy metabolism (Wikipedia). Cardiolipin biosynthesis occurs mainly in the mitochondria, but there also exists an alternative synthesis route for CDP-diacylglycerol that takes place in the endoplasmic reticulum. This second route may supplement this pathway. All membrane-localized enzymes are coloured dark green in the image. First, dihydroxyacetone phosphate (or glycerone phosphate) from glycolysis is used by the cytosolic enzyme glycerol-3-phosphate dehydrogenase [NAD(+)] to synthesize sn-glycerol 3-phosphate. Second, the mitochondrial outer membrane enzyme glycerol-3-phosphate acyltransferase esterifies an acyl-group to the sn-1 position of sn-glycerol 3-phosphate to form 1-acyl-sn-glycerol 3-phosphate (lysophosphatidic acid or LPA). Third, the enzyme 1-acyl-sn-glycerol-3-phosphate acyltransferase converts LPA into phosphatidic acid (PA or 1,2-diacyl-sn-glycerol 3-phosphate) by esterifying an acyl-group to the sn-2 position of the glycerol backbone. PA is then transferred to the inner mitochondrial membrane to continue cardiolipin synthesis. Fourth, magnesium-dependent phosphatidate cytidylyltransferase catalyzes the conversion of PA into CDP-diacylglycerol. Fifth, CDP-diacylglycerol--glycerol-3-phosphate 3-phosphatidyltransferase synthesizes phosphatidylglycerophosphate (PGP). Sixth, phosphatidylglycerophosphatase and protein-tyrosine phosphatase dephosphorylates PGP to form phosphatidylglycerol (PG). Last, cardiolipin synthase catalyzes the synthesis of cardiolipin by transferring a phosphatidyl group from a second CDP-diacylglycerol to PG. It requires a divalent metal cation cofactor.

## References
PMID 15057822, PMID 22673903, PMID 15489334, PMID 15632090